One subsystem of S79_minglc_871_04-11-2021 (andreas-wagner-uzh/community-assembly-2022), a genome-scale metabolic model of an organism or community that the file does not name: 5 reactions.
The model file names no subsystems; reactions are grouped by the subsystem or pathway that their identifiers have in BiGG, VMH, KEGG or MetaCyc, so a group may be only a fragment of its pathway.

- H2O + NAD + 2,5-Diaminohexanoate ⇌ NADH + NH3 + H+ + 2-Amino-5-oxohexanoate in the cytosol. 2,5-Diaminohexanoate:NAD+ oxidoreductase (deaminating), no gene assigned.
- 2-Oxoglutarate + N6-Acetyl-L-lysine ⇌ L-Glutamate + 2-Oxo-6-acetamidocaproate in the cytosol. N6-Acetyl-L-lysine:2-oxoglutarate aminotransferase, no gene assigned.
- H2O + NADP + Allysine → NADPH + H+ + L-2-Aminoadipate in the cytosol. L-2-Aminoadipate-6-semialdehyde:NADP+ 6-oxidoreductase, no gene assigned.
- H2O + O2 + L-Lysine → NH3 + H2O2 + 2-Oxo-6-aminocaproate in the cytosol. L-Lysine:oxygen oxidoreductase(deaminating), no gene assigned.
- H2O + 5-Acetamidopentanoate ⇌ Acetate + 5-Aminopentanoate in the cytosol. 5-Acetamidopentanoate amidohydrolase, no gene assigned.

Subsystem: Lysine degradation